Glyoxylate and dicarboxylate metabolism in an organism or community that the file does not name
Subsystem of S41_minglc_871_04-11-2021 (andreas-wagner-uzh/community-assembly-2022), a genome-scale metabolic model of an organism or community that the file does not name. It holds 5 reactions.
The model file names no subsystems; reactions are grouped by the subsystem or pathway that their identifiers have in BiGG, VMH, KEGG or MetaCyc, so a group may be only a fragment of its pathway.

- O2 + glyclt -> H2O2 + glx in the cytosol. (S)-2-Hydroxy-acid:oxygen 2-oxidoreductase, no gene assigned.
- NADP + glyc-R <-> NADPH + H+ + 2h3oppan in the cytosol. (R)-Glycerate:NADP+ oxidoreductase, no gene assigned.
- Dihydroxyfumarate -> CO2 + 2h3oppan in the cytosol. Dihydroxyfumarate carboxy-lyase, no gene assigned.
- hpyr -> CO2 + gcald in the cytosol. Hydroxypyruvate carboxy-lyase, no gene assigned.
- NADH + CO2 + NH3 + H+ + 5-10-Methylenetetrahydrofolate -> NAD + Glycine + Tetrahydrofolate in the cytosol. glycine synthase, no gene assigned.